Glycolysis / Gluconeogenesis in an organism or community that the file does not name
Subsystem of carve_LBmedium_gram_Btheta (inestm28/BioinformaticsDissertation2022), a genome-scale metabolic model of an organism or community that the file does not name. It holds 26 reactions and 40 genes.
The model file names no subsystems; reactions are grouped by the subsystem or pathway that their identifiers have in BiGG, VMH, KEGG or MetaCyc, so a group may be only a fragment of its pathway.

1. Alcohol dehydrogenase (ethanol, NADP) (ALCD2y), EC 1.1.1.1, 1.1.1.184, 1.1.1.2, 1.1.1.21, 1.1.1.71
   Ethanol + NADP+ <-> Acetaldehyde + H+ + NADPH  (cytosol)
   Genes: WP_008765753.1 or WP_011109299.1

2. Enolase (ENO), EC 4.2.1.11
   D-Glycerate 2-phosphate <-> H2O + Phosphoenolpyruvate  (cytosol)
   Genes: WP_008760327.1

3. Pyruvate kinase (PYK), EC 2.7.1.40
   ADP + H+ + Phosphoenolpyruvate -> ATP + Pyruvate  (cytosol)
   Genes: WP_008761922.1 or WP_008762962.1

4. L-lactate dehydrogenase (LDH_L), EC 1.1.1.27
   L-Lactate + NAD+ <-> H+ + NADH + Pyruvate  (cytosol)
   Genes: WP_008763609.1

5. Pyruvate dehydrogenase (PDH), EC 1.2.1.51, 1.2.4.1, 1.8.1.4, 2.3.1.12
   CoA + NAD+ + Pyruvate -> Acetyl-CoA + CO2 + NADH  (cytosol)
   Genes: WP_008766155.1 or WP_011108698.1 or (WP_008766152.1 and WP_008766153.1 and WP_011108698.1)

6. Pyruvate-ferredoxin oxidoreductase (POR_syn), EC 1.2.7.1, 1.2.7.11
   CoA + 2 Oxidized ferredoxin + Pyruvate -> Acetyl-CoA + CO2 + 2 Reduced ferredoxin + H+  (cytosol)
   Genes: WP_008760622.1 and WP_008767789.1

7. Glucose-1-phosphatase (G1PP), EC 3.1.3.10
   D-Glucose 1-phosphate + H2O -> D-Glucose + Phosphate  (cytosol)
   Genes: WP_008761607.1 or WP_011108784.1

8. Aldose 1-epimerase (glucose) (GALM1)
   D-Glucose (glc__bD_c) <-> D-Glucose (glc__D_c)  (cytosol)
   Genes: WP_008766110.1 or WP_011108863.1

9. GalMr_2
   Alpha D-glucose <-> D-Glucose  (cytosol)
   Genes: WP_008767778.1

10. Hexokinase (D-glucose:ATP) (HEX1), EC 2.7.1.1, 2.7.1.2
   ATP + D-Glucose -> ADP + D-Glucose 6-phosphate + H+  (cytosol)
   Genes: WP_008763623.1 or WP_008766590.1 or WP_011107265.1 or WP_011108294.1 or WP_011109361.1

11. Glucose-6-phosphate isomerase (PGI), EC 5.3.1.9
   D-Glucose 6-phosphate <-> D-Fructose 6-phosphate  (cytosol)
   Genes: WP_008759774.1

12. Glucose 6 phosphate isomerase (G6PI3), EC 5.3.1.9
   Beta D glucose 6 phosphate <-> D-Fructose 6-phosphate  (cytosol)
   Genes: WP_008759774.1

13. Phosphofructokinase (PFK), EC 2.7.1.11
   ATP + D-Fructose 6-phosphate -> ADP + D-Fructose 1,6-bisphosphate + H+  (cytosol)
   Genes: WP_004295279.1 or WP_008760603.1 or WP_008761048.1 or WP_008767561.1

14. Fructose-bisphosphate aldolase (FBA), EC 4.1.2.13
   D-Fructose 1,6-bisphosphate <-> Dihydroxyacetone phosphate + Glyceraldehyde 3-phosphate  (cytosol)
   Genes: WP_004295283.1 or WP_008763359.1

15. Triose-phosphate isomerase (TPI), EC 5.3.1.1
   Dihydroxyacetone phosphate <-> Glyceraldehyde 3-phosphate  (cytosol)
   Genes: WP_008760849.1 or WP_008763375.1

16. Glyceraldehyde-3-phosphate dehydrogenase (GAPD), EC 1.2.1.12, 1.2.1.59
   Glyceraldehyde 3-phosphate + NAD+ + Phosphate <-> 3-Phospho-D-glyceroyl phosphate + H+ + NADH  (cytosol)
   Genes: WP_008759940.1

17. Phosphoglycerate kinase (PGK), EC 2.7.2.3
   3-Phospho-D-glycerate + ATP <-> 3-Phospho-D-glyceroyl phosphate + ADP  (cytosol)
   Genes: WP_008763375.1

18. Fructose-bisphosphatase (FBP), EC 3.1.3.11
   D-Fructose 1,6-bisphosphate + H2O -> D-Fructose 6-phosphate + Phosphate  (cytosol)
   Genes: WP_008763412.1 or WP_011108784.1

19. Glucose-6-phosphateisomerase,glycosome (PGI1c)
   Alpha-D-glucose 6 phosphate <-> D-Fructose 6-phosphate  (cytosol)
   Genes: WP_008759774.1

20. Glycine-cleavage complex (GCCc), EC 1.8.1.4
   Dihydrolipolprotein H2S2X + NAD+ -> H+ + Lipoylprotein S2X + NADH  (cytosol)
   Genes: WP_011108698.1 or (WP_008766155.1 and WP_011108698.1)

21. Glucose-1-phosphate adenylyltransferase (GLGC), EC 2.7.7.27
   ATP + D-Glucose 1-phosphate + H+ -> ADPglucose + Diphosphate  (cytosol)
   Genes: WP_008767813.1

22. Glucokinase/hexokinase (glc-A) (GLUKA_1)
   ATP + Alpha D-glucose -> ADP + Alpha-D-glucose 6 phosphate + H+  (cytosol)
   Genes: WP_008766590.1 or WP_011107265.1

23. Phosphoglucomutase (PGCM), EC 5.4.2.2, 5.4.2.5
   D-Glucose 1-phosphate <-> Alpha-D-glucose 6 phosphate  (cytosol)
   Genes: WP_008767964.1

24. Phosphoglycerate mutase (PGM), EC 5.4.2.1, 5.4.2.11, 5.4.2.12
   D-Glycerate 2-phosphate <-> 3-Phospho-D-glycerate  (cytosol)
   Genes: WP_004295282.1 or WP_008763759.1 or WP_011107928.1 or WP_011108817.1

25. 1,4-alpha-glucan branching enzyme (glycogen -> bglycogen) (GLBRAN2), EC 2.4.1.18
   Glycogen C6H10O5 -> Branching glycogen  (cytosol)
   Genes: WP_011107440.1

26. Glycogen debranching enzyme (bglycogen -> glycogen) (GLDBRAN2), EC 2.4.1.18
   Branching glycogen -> Glycogen C6H10O5  (cytosol)

Genes: WP_008765753.1, WP_011109299.1, WP_008760327.1, WP_004295283.1, WP_008763359.1, WP_008763412.1, WP_011108784.1, WP_008761607.1, WP_008759774.1, WP_008766110.1, WP_011108863.1, WP_008759940.1, WP_011108698.1, WP_008766155.1, WP_011107440.1, WP_008767813.1, WP_008766590.1, WP_011107265.1, WP_008767778.1, WP_008763623.1, WP_011108294.1, WP_011109361.1, WP_008763609.1, WP_008766152.1, WP_008766153.1, WP_004295279.1, WP_008760603.1, WP_008761048.1, WP_008767561.1, WP_008767964.1, WP_008763375.1, WP_004295282.1, WP_008763759.1, WP_011107928.1, WP_011108817.1, WP_008760622.1, WP_008767789.1, WP_008761922.1, WP_008762962.1, WP_008760849.1